One subsystem of 272563.120.PATRIC.KEGGprot.bhi (csbl/cdifficile_diet_interactions), a genome-scale metabolic model of an organism or community that the file does not name: 6 reactions and 1 gene.
The model file names no subsystems; reactions are grouped by the subsystem or pathway that their identifiers have in BiGG, VMH, KEGG or MetaCyc, so a group may be only a fragment of its pathway.
Gene identifiers with a prefix, such as cdf:CD630_09900, appear to be sequence matches in KEGG and can belong to other species.

- 2-(2'-Methylthio)ethylmalate <-> 3-(2'-Methylthio)ethylmalate in the cytosol. 2-(2'-methylthio)ethylmalate hydroxymutase (EC 5.4.4.-), encoded by cdf:CD630_09900.
- 2-(7'-Methylthio)heptylmalate <-> 3-(7'-Methylthio)heptylmalate in the cytosol. 2-(3'-methylthio)heptylmalate hydroxymutase (EC 5.4.4.-), encoded by cdf:CD630_09900.
- 2-(4'-Methylthio)butylmalate <-> 3-(4'-Methylthio)butylmalate in the cytosol. 2-(3'-methylthio)butylmalate hydroxymutase (EC 5.4.4.-), encoded by cdf:CD630_09900.
- 2-(5'-Methylthio)pentylmalate <-> 3-(5'-Methylthio)pentylmalate in the cytosol. 2-(3'-methylthio)pentylmalate hydroxymutase (EC 5.4.4.-), encoded by cdf:CD630_09900.
- 2-(6'-Methylthio)hexylmalate <-> 3-(6'-Methylthio)hexylmalate in the cytosol. 2-(3'-methylthio)hexylmalate hydroxymutase (EC 5.4.4.-), encoded by cdf:CD630_09900.
- 2-(3'-Methylthio)propylmalate <-> 3-(3'-Methylthio)propylmalate in the cytosol. 2-(3'-methylthio)propylmalate hydroxymutase (EC 5.4.4.-), encoded by cdf:CD630_09900.

Subsystem: Glucosinolate biosynthesis